EMBL GEMs Acaryochloris marina MBIC11017: Photosynthesis
Organism: Acaryochloris marina MBIC11017
3 reactions and 7 genes.
The model file names no subsystems; reactions are grouped by the subsystem or pathway that their identifiers have in BiGG, VMH, KEGG or MetaCyc, so a group may be only a fragment of its pathway.

1. Ferredoxin---NADP+ reductase (FNOR), EC 1.18.1.2
   H+ + NADP+ + 2 Reduced ferredoxin <-> NADPH + 2 Oxidized ferredoxin  (cytosol)
   Genes: WP_012162552.1 and WP_012166138.1 and WP_012167410.1

2. Mehler reaction (MEHLER), EC 1.6.3.2
   H+ + NADPH + 0.5 O2 -> H2O + NADP+  (cytosol)
   Genes: WP_012161947.1 or WP_012161949.1

3. Succinate dehydrogenase (periplasm) (SUCDpp_syn)
   Succinate [cytosol] + Plastoquinone [periplasm] -> Fumarate [cytosol] + Plastoquinol [periplasm]
   Genes: WP_012163231.1 and WP_012164045.1